A KEGG organism pathway
Organism: Pandoraea sp. XJJ-1 (Prokaryotes > Bacteria > Betaproteobacteria > Pandoraea)
Genes are placed on KEGG's reference pathway by orthology. The organism may not use every step.
Only part of this genome's gene assignments is listed here.

Reactions
  D-Glucose 1-phosphate => UDP-glucose. UTP + D-Glucose 1-phosphate <=> Diphosphate + UDP-glucose (R00289, EC 2.7.7.9). Catalysed by UTP--glucose-1-phosphate uridylyltransferase: galU (OYT13_15685).
  D-Glucose 1-phosphate => CDP-glucose. CTP + D-Glucose 1-phosphate <=> Diphosphate + CDP-glucose (R00956, EC 2.7.7.33). Catalysed by glucose-1-phosphate cytidylyltransferase: rfbF (OYT13_23740).
  alpha,alpha-Trehalose => D-Glucose. alpha,alpha-Trehalose + H2O <=> 2 D-Glucose (R00010, EC 3.2.1.28). Catalysed by alpha,alpha-trehalase: treF (OYT13_16125).
  D-Glucose 6-phosphate <=> D-Fructose 6-phosphate (R00771, EC 5.3.1.9). Catalysed by glucose-6-phosphate isomerase: pgi (OYT13_13110).
  UDP-glucose + D-Glucose 6-phosphate => alpha,alpha'-Trehalose 6-phosphate. UDP-glucose + alpha-D-Glucose 6-phosphate <=> UDP + alpha,alpha'-Trehalose 6-phosphate (R02737, EC 2.4.1.15). Catalysed by trehalose 6-phosphate synthase: otsA (OYT13_12885).
  alpha,alpha'-Trehalose 6-phosphate => alpha,alpha-Trehalose. alpha,alpha'-Trehalose 6-phosphate + H2O <=> alpha,alpha-Trehalose + Orthophosphate (R02778, EC 3.1.3.12). Catalysed by trehalose 6-phosphate phosphatase: otsB (OYT13_12880).
  Cellobiose => D-Glucose. Cellobiose + H2O <=> 2 D-Glucose (R00306, EC 3.2.1.21). Catalysed by beta-glucosidase: bglX (OYT13_03255).
  Cellodextrin => Cellobiose + D-Glucose. Cellodextrin + (n-2) H2O <=> (n-2) D-Glucose + Cellobiose (R02887, EC 3.2.1.21). Catalysed by beta-glucosidase: bglX.
  UDP-glucose => Cellulose. UDP-glucose + Cellulose <=> UDP + Cellulose (R02889, EC 2.4.1.12). Catalysed by cellulose synthase (UDP-forming): bcsA (OYT13_12630).
  beta-D-Glucoside => D-Glucose. beta-D-Glucoside + H2O <=> D-Glucose + ROH (R03527, EC 3.2.1.21). Catalysed by beta-glucosidase: bglX.

This pathway is Starch and sucrose metabolism - Pandoraea sp. XJJ-1.
KEGG pathway panx00500
Class: Metabolism > Carbohydrate metabolism
